One subsystem of iTO977 (Fxe/biomodels), a genome-scale metabolic model of Saccharomyces cerevisiae S288C: 273 reactions and 153 genes.
The model file names no subsystems; reactions are grouped by the subsystem or pathway that their identifiers have in BiGG, VMH, KEGG or MetaCyc, so a group may be only a fragment of its pathway.

reaction | equation | compartment | EC | gene rule | PMID
Transport of glyceraldehyde, extracellular | glycolaldehyde [C_1] ⇌ glycolaldehyde [C_2] | several | - | - | -
Arginine permease | H(+) [C_1] + L-ornithine [C_1] ⇌ L-ornithine [C_2] | several | - | CAN1 or GAP1 | -
Mitochondrial ornithine carrier protein | H(+) [C_3] + L-ornithine [C_2] ⇌ L-ornithine [C_3] | several | - | ORT1 | -
fatty acid intracellular transport | C24-CoA [C_4] → C24-CoA [C_2] | several | - | - | -
Acetate transporter | H(+) [C_1] + acetate [C_1] ⇌ acetate [C_2] | several | - | ADY2 or BPH1 | -
Transport of acetate, mitochondrial | acetate [C_3] ⇌ acetate [C_2] | several | - | - | -
glycerol transport via symport | H(+) [C_1] + glycerol [C_1] → glycerol [C_2] | several | - | GUP1 or GUP2 | -
Glycerol uptake/efflux facilitator protein | glycerol [C_1] ⇌ glycerol [C_2] | several | - | FPS1 | -
Fatty acid permease | C26 acid [C_1] → C26 acid [C_2] | several | - | - | -
Transport of xanthosine, extracellular | xanthosine [C_1] + H(+) [C_1] → xanthosine [C_2] | several | - | - | -
Transport of malonate, mitochondrial | phosphate [C_3] + malonate [C_2] ⇌ malonate [C_3] + phosphate [C_2] | several | - | - | -
Transport of sucrose, extracellular | sucrose [C_1] + H(+) [C_1] → sucrose [C_2] | several | - | - | -
Acetyl-CoA carboxylase, mitochondrial | ATP [C_3] + acetyl-CoA [C_3] + CO2 [C_2] ⇌ ADP [C_3] + malonyl-CoA [C_3] + phosphate [C_3] | several | - | HFA1 | -
Transport of fatty acids, extracellular | palmitic acid [C_1] → palmitic acid [C_2] | several | - | - | -
Transport of L-serine, mitochondrial | L-serine [C_3] ⇌ L-serine [C_2] | several | - | - | -
General amino acid permease AGP1 | H(+) [C_1] + L-serine [C_1] ⇌ L-serine [C_2] | several | - | (((AGP1 or GNP1) or AGP3) or GAP1) or DIP5 | -
Transport of cytidine, extracellular | H(+) [C_1] + cytidine [C_1] → cytidine [C_2] | several | - | - | -
cytidine transport in via proton symport | cytidine [C_1] ⇌ cytidine [C_2] | several | - | FUN26 | -
GTP/GDP translocase, mitochondrial (electroneutral) | GDP [C_3] + GTP [C_2] → GTP [C_3] + H(+) [C_3] + GDP [C_2] | several | - | GGC1 | -
Dihydroorotate dehydrogenase | ubiquinone-9 [C_3] + (S)-dihydroorotate [C_2] ⇌ ubiquinol [C_3] + orotate [C_2] | several | - | URA1 | -
Transport of sorbose, extracellular | sorbose [C_1] ⇌ sorbose [C_2] | several | - | - | -
fatty acid peroxisomal transport via ABC system | ATP [C_4] + trans-2-C14-CoA [C_2] → ADP [C_4] + trans-2-C14-CoA [C_4] + H(+) [C_4] + phosphate [C_4] | several | - | PXA2 and PXA1 | -
Fatty acid permease | lauric acid [C_1] → lauric acid [C_2] | several | - | - | -
fatty acid peroxisomal transport | lauric acid [C_2] → lauric acid [C_4] | several | - | - | -
(S)-Lactate:ferricytochrome-c 2-oxidoreductase | 2 ferricytochrome c [C_3] + L-Lactate [C_2] → 2 ferrocytochrome c [C_3] + pyruvate [C_2] | several | - | CYC1 and CYB2 | -
Carboxylic acid transporter protein homolog | pyruvate [C_1] + H(+) [C_1] ⇌ pyruvate [C_2] | several | - | JEN1 | -
D-lactate/pyruvate antiport, mitochondrial | pyruvate [C_3] + D-lactate [C_2] ⇌ D-lactate [C_3] + pyruvate [C_2] | several | - | - | -
Transport of pyruvate, mitochondrial | pyruvate [C_2] ⇌ H(+) [C_3] + pyruvate [C_3] | several | - | - | -
Transport of trehalose, extracellular | H(+) [C_1] + alpha,alpha-trehalose [C_1] → alpha,alpha-trehalose [C_2] | several | - | - | -
Transport of 4-methyl-2-oxopentanoate, mitochondrial | 4-methyl-2-oxopentanoate [C_3] ⇌ 4-methyl-2-oxopentanoate [C_2] | several | - | - | -
Nicotinic acid transport | Nicotinate [C_1] ⇌ nicotinate [C_2] | several | - | TNA1 | -
Transport of L-proline, mitochondrial | L-proline [C_3] ⇌ L-proline [C_2] | several | - | - | -
General amino-acid permease GAP1 | H(+) [C_1] + L-proline [C_1] ⇌ L-proline [C_2] | several | - | GAP1 or PUT4 | -
Transport of 3-methyl-2-oxobutanoate, mitochondrial | 3-methyl-2-oxobutanoate [C_2] ⇌ 3-methyl-2-oxobutanoate [C_3] | several | - | - | -
N,N-bisformyl-dityrosine transport (extracellular) | N,N-bisformyl-dityrosine [C_2] → EN,N-bisformyl-dityrosine [C_1] | several | - | DTR1 | -
Na(+)/H(+) antiporter | sodium [C_1] ⇌ sodium [C_2] + H(+) [C_1] | several | - | NHA1 | -
phosphate transport via symport | phosphate [C_1] → phosphate [C_2] | several | - | (((PHO87 or PHO89) or PHO90) or PHO84) or PHO91 | -
Transport of fatty acids, extracellular | myristic acid [C_1] → myristic acid [C_2] | several | - | - | -
Purine-cytosine permease FCY2 | H(+) [C_1] + guanine [C_1] ⇌ guanine [C_2] | several | - | ((FCY2 or FCY21) or FCY22) or TPN1 | -
Purine-cytosine permease FCY2 | H(+) [C_1] + cytosine [C_1] → cytosine [C_2] | several | - | ((FCY2 or FCY21) or FCY22) or TPN1 | -
Vitamin B6 transporter TPN1 | pyridoxine [C_1] → pyridoxine [C_2] | several | - | TPN1 | -
Basic amino-acid permease | H(+) [C_1] + L-arginine [C_1] ⇌ L-arginine [C_2] | several | - | (CAN1 or GAP1) or ALP1 | -
Inorganic phosphate transporter | phosphate [C_1] + H(+) [C_1] ⇌ phosphate [C_2] | several | - | (PHO90 or PHO84) or PHO91 | -
Acyl-[acyl-carrier-protein] transporter, mitochondrial | hexanoyl-[acp] [C_2] ⇌ hexanoyl-[acp] [C_3] | several | - | - | -
Acyl-[acyl-carrier-protein] transporter, mitochondrial | acetyl-[acp] [C_2] ⇌ acetyl-[acp] [C_3] | several | - | - | -
Acyl-[acyl-carrier-protein] transporter, mitochondrial | tetradecanoyl-[acp] [C_2] ⇌ tetradecanoyl-[acp] [C_3] | several | - | - | -
Acyl-[acyl-carrier-protein] transporter, mitochondrial | decanoyl-[acp] [C_2] ⇌ decanoyl-[acp] [C_3] | several | - | - | -
Fatty acid permease | C24 acid [C_1] → C24 acid [C_2] | several | - | - | -
Transport of a-methylglucoside, extracellular | methylglucoside [C_1] ⇌ methylglucoside [C_2] | several | - | - | -
Transport of (R)-2-oxoisovalerate, mitochondrial | (R)-3-methyl-2-oxobutanoate [C_2] ⇌ (R)-3-methyl-2-oxobutanoate [C_3] | several | - | - | -
Acyl-[acyl-carrier-protein] transporter, mitochondrial | hexadecanoyl-[acp] [C_2] ⇌ hexadecanoyl-[acp] [C_3] | several | - | - | -
Pantothenate transporter FEN2 | (R)-pantothenate [C_1] + H(+) [C_1] ⇌ (R)-pantothenate [C_2] | several | - | FEN2 | -
Carboxylic acid transporter protein homolog | (R)-lactate [C_1] + H(+) [C_1] ⇌ (R)-lactate [C_2] | several | - | JEN1 | -
Transport of (R)-lactate, mitochondrial | (R)-lactate [C_2] ⇌ (R)-lactate [C_3] + H(+) [C_3] | several | - | - | -
Transport of CMP, mitochondrial | CMP [C_3] ⇌ CMP [C_2] | several | - | - | -
Transport of adenosine, extracellular | H(+) [C_1] + adenosine [C_1] → adenosine [C_2] | several | - | - | -
adenosine transport in via proton symport | adenosine [C_1] ⇌ adenosine [C_2] | several | - | FUN26 | -
Transport of succinate, extracellular | succinate [C_1] + H(+) [C_1] ⇌ succinate [C_2] | several | - | - | -
Succinate/fumarate mitochondrial transporter | fumarate [C_3] + succinate [C_2] → succinate [C_3] + fumarate [C_2] | several | - | SFC1 | -
Mitochondrial dicarboxylate transporter | phosphate [C_3] + succinate [C_2] ⇌ succinate [C_3] + phosphate [C_2] | several | - | DIC1 | -
Mitochondrial dicarboxylate transporter | succinate [C_3] + malate [C_2] ⇌ malate [C_3] + succinate [C_2] | several | - | DIC1 | -
Tricarboxylate transport protein | malate [C_3] + citrate [C_2] ⇌ citrate [C_3] + malate [C_2] | several | - | CTP1 | -
Tricarboxylate transport protein | phosphoenolpyruvate [C_3] + citrate [C_2] ⇌ citrate [C_3] + phosphoenolpyruvate [C_2] | several | - | CTP1 | -
AKG transporter, mitochonrial | citrate [C_3] + 2-oxoglutarate [C_2] ⇌ 2-oxoglutarate [C_3] + citrate [C_2] | several | - | YHM2 | -
Mitochondrial 2-oxodicarboxylate carrier 1 | 2-oxoglutarate [C_3] + oxaloglutarate [C_2] ⇌ oxaloglutarate [C_3] + 2-oxoglutarate [C_2] | several | - | ((YMC2 or ODC2) or ODC1) or YMC1 | -
AKG transporter, peroxisome | 2-oxoglutarate [C_2] ⇌ 2-oxoglutarate [C_4] | several | - | - | -
Transport of a-ketoglutarate, extracellular | 2-oxoglutarate [C_1] + H(+) [C_1] ⇌ 2-oxoglutarate [C_2] | several | - | - | -
a-ketoglutarate/malate translocator, extracellular | 2-oxoglutarate [C_2] + malate [C_1] ⇌ malate [C_2] + 2-oxoglutarate [C_1] | several | - | - | -
Mitochondrial dicarboxylate transporter | phosphate [C_3] + malate [C_2] ⇌ malate [C_3] + phosphate [C_2] | several | - | DIC1 | -
Maltose permease MAL31 | H(+) [C_1] + malate [C_1] ⇌ malate [C_2] | several | - | MAL31 | -
Transport of citrate, extracellular | H(+) [C_1] + citrate [C_1] ⇌ citrate [C_2] | several | - | - | -
Tricarboxylate transport protein | isocitrate [C_3] + citrate [C_2] ⇌ citrate [C_3] + isocitrate [C_2] | several | - | CTP1 | -
citrate/isocitrate antiport into peroxisome | citrate [C_4] + isocitrate [C_2] → isocitrate [C_4] + citrate [C_2] | several | - | - | -
citrate/malate antiport into peroxisome | malate [C_4] + citrate [C_2] → citrate [C_4] + malate [C_2] | several | - | - | -
Transport of dicarboxylates, extracellular | H(+) [C_1] + fumarate [C_1] ⇌ fumarate [C_2] | several | - | - | -
Fumarate reductase | FADH2 [C_3] + fumarate [C_2] → FAD [C_3] + succinate [C_2] | several | - | FRD1 | -
Sulfate permease 1 | sulfate [C_1] → sulfate [C_2] | several | - | (SUL1 or VSB1) or SUL2 | -
Transport of sulfate, mitochondrial | sulfate [C_2] → H(+) [C_3] + sulfate [C_3] | several | - | - | -
Transport of adenosine 3',5'-bisphosphate, extracellular | adenosine 3',5'-bisphosphate [C_1] ⇌ adenosine 3',5'-bisphosphate [C_2] | several | - | - | -
Transport of deoxyuridine, extracellular | H(+) [C_1] + deoxyuridine [C_1] → deoxyuridine [C_2] | several | - | - | -
Fatty acid permease | decanoic acid [C_1] → decanoic acid [C_2] | several | - | - | -
fatty acid peroxisomal transport | decanoic acid [C_2] → decanoic acid [C_4] | several | - | - | -
Dicarboxylic amino acid permease | H(+) [C_1] + glycine [C_1] ⇌ glycine [C_2] | several | - | ((GAP1 or TAT2) or PUT4) or DIP5 | -
Transport of glycine, mitochondrial | glycine [C_3] ⇌ glycine [C_2] | several | - | - | -
Transport of nicotinamide mononucleotide, extracellular | nicotinamide mononucleotide [C_1] + H(+) [C_1] → nicotinamide mononucleotide [C_2] | several | - | - | -
NMN peroxisomal transport via proton symport | nicotinamide mononucleotide [C_2] → nicotinamide mononucleotide [C_4] + H(+) [C_4] | several | - | - | - Closed in the default model.
Transport of glycerone phosphate, mitochondrial | glycerone phosphate [C_3] → glycerone phosphate [C_2] | several | - | - | -
Transport of phosphatidate, mitochondrial | phosphatidate [C_2] ⇌ phosphatidate [C_3] | several | - | - | -
Transport of dTTP, extracellular | dTTP [C_1] ⇌ dTTP [C_2] | several | - | - | -
Transport of 3-isopropylmalate, mitochondrial | 3-isopropylmalate [C_3] ⇌ 3-isopropylmalate [C_2] | several | - | - | -
Transport of melibiose, extracellular | melibiose [C_1] + H(+) [C_1] → melibiose [C_2] | several | - | - | -
3-(4-hydroxyphenyl)pyruvate peroxisomal transport via proton symport | 3-(4-hydroxyphenyl)pyruvate [C_2] ⇌ 3-(4-hydroxyphenyl)pyruvate [C_4] + H(+) [C_4] | several | - | - | -
(R)-Lactate:ferricytochrome-c 2-oxidoreductase | 2 ferricytochrome c [C_3] + D-lactate [C_2] → 2 H(+) [C_3] + 2 ferrocytochrome c [C_3] + pyruvate [C_2] | several | - | (DLD3 and CYC1) or (DLD2 and CYC1) | -
Transport of ethanol, extracellular | ethanol [C_1] ⇌ ethanol [C_2] | several | - | - | -
Transport of ethanol, mitochondrial | ethanol [C_2] ⇌ ethanol [C_3] | several | - | - | -
acetylcarnitine transport out of peroxisome | O-acetylcarnitine [C_4] → O-acetylcarnitine [C_2] | several | - | - | -
Transport of O-acetylcarnitine, mitochondrial | O-acetylcarnitine [C_2] → O-acetylcarnitine [C_3] | several | - | - | -
Mitochondrial carnitine carrier | carnitinium [C_3] + O-acetylcarnitine [C_2] → O-acetylcarnitine [C_3] + carnitinium [C_2] | several | - | CRC1 | -
General amino acid permease AGP2 | carnitinium [C_1] ⇌ carnitinium [C_2] | several | - | AGP2 | -
Transport of riboflavin, extracellular | riboflavin [C_1] + H(+) [C_1] → riboflavin [C_2] | several | - | - | -
Transport of riboflavin, mitochondrial | riboflavin [C_2] ⇌ riboflavin [C_3] | several | - | - | -
Transport of pantetheine 4'-phosphate, mitochondrial | pantetheine 4'-phosphate [C_2] ⇌ pantetheine 4'-phosphate [C_3] | several | - | - | -
Tryptophanyl-tRNA synthetase, cytoplasmic | L-tryptophan [C_3] + ATP [C_2] + tRNA(Trp) [C_2] → AMP [C_2] + L-tryptophanyl-tRNA(Trp) [C_2] + diphosphate [C_2] | several | - | WRS1 | -
Enoyl-[acyl-carrier protein] reductase [NADPH, B-specific], mitochondrial | NADPH [C_3] + trans-but-2-enoyl-[acp] [C_3] ⇌ NADP(+) [C_3] + butyryl-[acp] [C_2] | several | - | ETR1 | -
Acyl-[acyl-carrier-protein] transporter, mitochondrial | butyryl-[acp] [C_2] ⇌ butyryl-[acp] [C_3] | several | - | - | -
Transport of N-acetylglucosamine, extracellular | H(+) [C_1] + N-acetyl-D-glucosamine [C_1] → N-acetyl-D-glucosamine [C_2] | several | - | - | -
Putative cysteine synthase | ATP [C_3] + L-cysteine [C_3] + tRNA(Cys) [C_3] → L-cysteinyl-tRNA(Cys) [C_3] + diphosphate [C_3] + AMP [C_2] | several | - | MCY1 | -
iron (II) transport | Fe2+ [C_1] → Fe2+ [C_2] | several | - | FET4 | -
Transport of carbon dioxide, extracellular | CO2 [C_1] ⇌ CO2 [C_2] | several | - | - | -
(R,R)-butanediol transport | (R,R)-2,3-Butanediol [C_2] ⇌ (R,R)-2,3-Butanediol [C_1] | several | - | - | -
Mitochondrial phosphate carrier protein | phosphate [C_2] ⇌ H(+) [C_3] + phosphate [C_3] | several | - | MIR1 | -
Transport of carnitine, mitochondrial | carnitinium [C_3] → carnitinium [C_2] | several | - | - | -
Transport of (S)-3-hydroxy-3-methylglutaryl-CoA, mitochondrial | (S)-3-hydroxy-3-methylglutaryl-CoA [C_2] ⇌ (S)-3-hydroxy-3-methylglutaryl-CoA [C_3] | several | - | - | -
Transport of deoxycytidine, extracellular | H(+) [C_1] + deoxycytidine [C_1] → deoxycytidine [C_2] | several | - | - | -
Transport of dethiobiotin, mitochondrial | dethiobiotin [C_2] ⇌ dethiobiotin [C_3] | several | - | - | -
NADPH--cytochrome P450 reductase | 2 ferricytochrome c [C_3] + NADPH [C_2] → 2 ferrocytochrome c [C_3] + NADP(+) [C_2] | several | - | NCP1 | -
Transport of oxygen, extracellular | oxygen [C_1] ⇌ oxygen [C_2] | several | - | - | -
Glycerophosphoinositol plasma membrane permease | glycerophosphatidyl-D-myo-inositol [C_1] ⇌ glycerophosphatidyl-D-myo-inositol [C_2] | several | - | GIT1 | -
Glycerophosphoinositol plasma membrane permease | glycerophosphatidylcholine [C_1] ⇌ glycerophosphatidylcholine [C_2] | several | - | GIT1 | -
Transport of 3-methyl-2-oxopentanoate, mitochondrial | 3-methyl-2-oxopentanoate [C_2] ⇌ 3-methyl-2-oxopentanoate [C_3] | several | - | - | -
Transport of sn-glycerol 3-phosphate, mitochondrial | sn-glycerol 3-phosphate [C_2] → sn-glycerol 3-phosphate [C_3] | several | - | - | -
General amino acid permease AGP3 | H(+) [C_1] + L-aspartate [C_1] ⇌ L-aspartate [C_2] | several | - | (AGP3 or GAP1) or DIP5 | -
Mitochondrial aspartate-glutamate transporter AGC1 | L-aspartate [C_2] ⇌ H(+) [C_3] + L-aspartate [C_3] | several | - | AGC1 | -
aspartate-glutamate peroxisomal shuttle | L-glutamate [C_4] + L-aspartate [C_2] ⇌ L-aspartate [C_4] + L-glutamate [C_2] | several | - | - | -
Mitochondrial aspartate-glutamate transporter AGC1 | L-glutamate [C_2] ⇌ H(+) [C_3] + glutamate [C_3] | several | - | AGC1 | -
Transport of glutamate, mitochondrial | hydroxide [C_3] + L-glutamate [C_2] → glutamate [C_3] | several | - | - | -
General amino acid permease AGP1 | L-glutamate [C_1] ⇌ L-glutamate [C_2] | several | - | (((AGP1 or STL1) or AGP3) or GAP1) or DIP5 | -
Aspartate oxidase | FAD [C_3] + L-aspartate [C_2] → FADH2 [C_3] + iminoaspartate [C_2] | several | - | - | -
General amino acid permease AGP1 | H(+) [C_1] + L-isoleucine [C_1] ⇌ L-isoleucine [C_2] | several | - | (((BAP2 or TAT1) or AGP1) or BAP3) or GAP1 | -
Isoleucyl-tRNA synthetase, mitochondrial | ATP [C_3] + tRNA(Ile) [C_3] + L-isoleucine [C_2] → AMP [C_3] + L-isoleucyl-tRNA(Ile) [C_3] + diphosphate [C_3] | several | - | ISM1 | -
General amino acid permease AGP1 | H(+) [C_1] + L-leucine [C_1] ⇌ L-leucine [C_2] | several | - | ((((BAP2 or TAT1) or AGP1) or BAP3) or GNP1) or GAP1 | -
Leucyl-tRNA synthetase, mitochondrial | ATP [C_3] + tRNA(Leu) [C_3] + L-leucine [C_2] → AMP [C_3] + L-leucyl-tRNA(Leu) [C_3] + diphosphate [C_2] | several | - | NAM2 | -
General amino acid permease AGP1 | H(+) [C_1] + L-glutamine [C_1] ⇌ L-glutamine [C_2] | several | - | ((AGP1 or GNP1) or GAP1) or DIP5 | -
General amino acid permease AGP1 | H(+) [C_1] + L-histidine [C_1] ⇌ L-histidine [C_2] | several | - | ((TAT1 or AGP1) or HIP1) or GAP1 | -
General amino acid permease AGP1 | H(+) [C_1] + L-alanine [C_1] ⇌ L-alanine [C_2] | several | - | (((AGP1 or GAP1) or TAT2) or PUT4) or DIP5 | -
General amino acid permease AGP1 | H(+) [C_1] + L-asparagine [C_1] ⇌ L-asparagine [C_2] | several | - | ((AGP1 or GNP1) or GAP1) or DIP5 | -
Asparaginyl-tRNA synthetase, mitochondrial | ATP [C_3] + tRNA(Asn) [C_3] + L-asparagine [C_2] → AMP [C_3] + L-asparaginyl-tRNA(Asn) [C_3] + diphosphate [C_3] | several | - | SLM5 | -
General amino acid permease AGP1 | H(+) [C_1] + L-methionine [C_1] ⇌ L-methionine [C_2] | several | - | (((((BAP2 or AGP1) or BAP3) or GNP1) or MUP1) or MUP3) or GAP1 | -
Methionyl-tRNA synthetase, mitochondrial | ATP [C_3] + tRNA(Met) [C_3] + L-methionine [C_2] → AMP [C_3] + L-methionyl-tRNA(Met) [C_3] + diphosphate [C_2] | several | - | MSM1 | -
General amino acid permease AGP1 | H(+) [C_1] + L-phenylalanine [C_1] ⇌ L-phenylalanine [C_2] | several | - | (((BAP2 or AGP1) or BAP3) or GAP1) or TAT2 | -
Phenylalanyl-tRNA synthetase, mitochondrial | ATP [C_3] + tRNA(Phe) [C_3] + L-phenylalanine [C_2] → AMP [C_3] + L-phenylalanyl-tRNA(Phe) [C_3] + diphosphate [C_3] | several | - | MSF1 | -
Phenylalanyl-tRNA synthetase beta chain | ATP [C_3] + L-phenylalanine [C_2] + tRNA(Phe) [C_2] → AMP [C_2] + L-phenylalanyl-tRNA(Phe) [C_2] + diphosphate [C_2] | several | - | FRS1 | -
Transport of ribose, extracellular | D-ribose [C_1] + H(+) [C_1] → D-ribose [C_2] | several | - | - | -
Ammonium transporter MEP1 | NH3 [C_1] ⇌ NH3 [C_2] | several | - | ((ATO3 or MEP1) or MEP2) or MEP3 | -
Transport of (R)-mevalonate, mitochondrial | (R)-mevalonate [C_2] ⇌ (R)-mevalonate [C_3] | several | - | - | -
Transport of 2-acetolactate, mitochondrial | 2-acetolactate [C_2] ⇌ 2-acetolactate [C_3] | several | - | - | -
Transport of D-xylose, extracellular | D-xylose [C_1] ⇌ D-xylose [C_2] | several | - | - | -
Transport of O2, mitochondrial | oxygen [C_2] ⇌ oxygen [C_3] | several | - | - | -
Transport of hypoxanthine, extracellular | H(+) [C_1] + hypoxanthine [C_1] ⇌ hypoxanthine [C_2] | several | - | - | -
Myo-inositol transporter 1 | myo-inositol [C_1] + H(+) [C_1] → myo-inositol [C_2] | several | - | ITR1 or ITR2 | -
Mitochondrial FAD carrier protein FLX1 | FMN [C_3] + FAD [C_2] → FAD [C_3] + FMN [C_2] | several | - | FLX1 | -
Transport of pimelic acid, extracellular | pimelic acid [C_1] → pimelic acid [C_2] | several | - | - | -
Acyl-[acyl-carrier-protein] transporter, mitochondrial | stearoyl-[acp] [C_3] ⇌ stearoyl-[acp] [C_2] | several | - | - | -
UTP/UMP antiport | UMP [C_3] + UTP [C_2] → 2 H(+) [C_3] + UTP [C_3] + UMP [C_2] | several | - | RIM2 | -
Threonyl-tRNA synthetase, mitochondrial | ATP [C_3] + L-threonine [C_3] + tRNA(Thr) [C_3] → AMP [C_3] + L-threonyl-tRNA(Thr) [C_3] + diphosphate [C_2] | several | - | MST1 | -
Transport of fatty acids, extracellular | octadecanoyl-9-ene acid [C_1] → oleic acid [C_2] | several | - | - | -
Choline transport protein | H(+) [C_1] + choline [C_1] → choline [C_2] | several | - | HNM1 | -
LoW_Affinity glucose transporter HXT1 | D-fructose [C_1] → D-fructose [C_2] | several | - | (((((((((((((HXT15 or HXT7) or HXT6) or HXT3) or HXT13) or HXT10) or HXT4) or HXT1) or HXT5) or HXT8) or HXT9) or HXT16) or HXT2) or HXT17) or HXT11 | -
LoW_Affinity glucose transporter HXT1 | alpha-D-mannose [C_1] → alpha-D-mannose [C_2] | several | - | (((((((((((((HXT15 or HXT7) or HXT6) or HXT3) or HXT13) or HXT10) or HXT4) or HXT1) or HXT5) or HXT8) or HXT9) or HXT16) or HXT2) or HXT17) or HXT11 | -
Transport of dihydrofolate, mitochondrial | dihydrofolate [C_2] ⇌ dihydrofolate [C_3] | several | - | - | -
Transport of acetoacetate, mitochondrial | acetoacetate [C_2] ⇌ acetoacetate [C_3] | several | - | - | -
GABA-specific permease | 5-aminolevulinate [C_1] + H(+) [C_1] → 5-aminolevulinate [C_2] | several | - | UGA4 | -
Mitochondrial oxaloacetate transport protein | oxaloacetate [C_2] ⇌ H(+) [C_3] + oxaloacetate [C_3] | several | - | OAC1 | -
Transport of L-threonine, mitochondrial | L-threonine [C_3] ⇌ L-threonine [C_2] | several | - | - | -
General amino acid permease AGP1 | H(+) [C_1] + L-threonine [C_1] ⇌ L-threonine [C_2] | several | - | ((TAT1 or AGP1) or GNP1) or GAP1 | -
Peptide transporter PTR2 | peptide [C_1] + H(+) [C_1] → peptide [C_2] | several | - | PTR2 | -
Peptide transporter PTR2 | oligopeptide [C_1] + H(+) [C_1] → oligopeptide [C_2] | several | - | PTR2 | -
Peptide transporter PTR2 | H(+) [C_1] + dipeptide [C_1] → dipeptide [C_2] | several | - | PTR2 | -
sulfite transport (efflux, cytosol to extracellular) | sulfite [C_2] → Sulfite [C_1] | several | - | SSU1 | -
CO2 peroxisomal transport | CO2 [C_4] → CO2 [C_2] | several | - | - | -
CoA transporter (mitochondrial) | CoA [C_2] ⇌ CoA [C_3] | several | - | LEU5 | -
Protoporphyrinogen oxidase | protoporphyrinogen [C_3] + oxygen [C_2] → protoporphyrin [C_3] | several | - | HEM14 | -
fatty acyl-CoA transport via ABC system | ADP [C_4] + stearic acid [C_4] + H(+) [C_4] + phosphate [C_4] → ATP [C_4] + stearic acid [C_2] | several | - | PXA2 and PXA1 | -
fatty acid peroxisomal transport | hexadecanoyl-9-ene acid [C_4] → hexadecanoyl-9-ene acid [C_2] | several | - | - | -
fatty acyl-CoA peroxisomal transport via ABC system | ADP [C_4] + hexadecanoyl-9-ene-CoA [C_4] + H(+) [C_4] + phosphate [C_4] → ATP [C_4] + hexadecanoyl-9-ene-CoA [C_2] | several | - | PXA2 and PXA1 | -
fatty acid peroxisomal transport | palmitic acid [C_4] → palmitic acid [C_2] | several | - | - | -
fatty acyl-CoA peroxisomal transport via ABC system | ADP [C_4] + palmitoyl-CoA [C_4] + H(+) [C_4] + phosphate [C_4] → ATP [C_4] + palmitoyl-CoA [C_2] | several | - | PXA2 and PXA1 | -
Transport of spermine, extracellular | spermine [C_1] → spermine [C_2] | several | - | - | -
Galactose transporter | alpha-D-glucose [C_1] → alpha-D-glucose [C_2] | several | - | (((((((((((((((HXT15 or HXT7) or HXT6) or HXT3) or STL1) or HXT13) or HXT10) or HXT4) or HXT1) or HXT5) or HXT8) or HXT9) or HXT16) or GAL2) or HXT2) or HXT17) or HXT11 | -
Galactose transporter | D-galactose [C_1] → D-galactose [C_2] | several | - | ((((STL1 or HXT10) or HXT9) or GAL2) or HXT14) or HXT11 | -
glyoxylate transport, peroxisomal | glyoxylate [C_2] → glyoxylate [C_4] | several | - | - | - Closed in the default model.
ammonia transport (efflux, cytosol to extracellular) | NH3 [C_2] ⇌ NH3 [C_1] | several | - | - | -
Transport of rhamnose, extracellular | D-rhamnose [C_1] + H(+) [C_1] → D-rhamnose [C_2] | several | - | - | -
S-methylmethionine permease 1 | H(+) [C_1] + S-methyl-L-methionine [C_1] → S-methyl-L-methionine [C_2] | several | - | MMP1 | -
Thiamine transporter | thiamin [C_1] + H(+) [C_1] → thiamin [C_2] | several | - | (THI7 or NRT1) or THI72 | -
Transport of glucitol, extracellular | H(+) [C_1] + L-glucitol [C_1] → L-glucitol [C_2] | several | - | - | -
Transport of pyridine-2,3-dicarboxylate, mitochondrial | quinolinate [C_2] ⇌ quinolinate [C_3] | several | - | - | -
External NADH-ubiquinone oxidoreductase 1, mitochondrial | ubiquinone-9 [C_3] + NADH [C_2] → ubiquinol [C_3] + NAD(+) [C_2] | several | - | NDE2 or NDE1 | -
NAD+ transporter, mitochondrial | NAD(+) [C_2] → NAD(+) [C_3] | several | - | YEA6 or YIA6 | - Closed in the default model.
Aminomethyltransferase, mitochondrial | NAD(+) [C_3] + glycine [C_3] + tetrahydrofolate [C_3] → 5,10-methylenetetrahydrofolate [C_3] + NADH [C_3] + CO2 [C_2] + NH3 [C_2] | several | - | GCV1 | -
Transport of 5,10-methylenetetrahydrofolate, mitochondrial | 5,10-methylenetetrahydrofolate [C_3] ⇌ 5,10-methylenetetrahydrofolate [C_2] | several | - | - | -
Transport of formate, extracellular | formate [C_1] ⇌ formate [C_2] | several | - | - | -
Formate dehydrogenase | ubiquinone-9 [C_3] + formate [C_2] → ubiquinol [C_3] + CO2 [C_2] + 2 H(+) [C_1] | several | - | - | -
Transport of 2-oxoadipate, mitochondrial | 2-oxoadipate [C_3] → 2-oxoadipate [C_2] | several | - | - | -
Transport of CO2, mitochondrial | CO2 [C_2] ⇌ CO2 [C_3] | several | - | - | -
fatty acid peroxisomal transport | C26 acid [C_4] → C26 acid [C_2] | several | - | FAT1 | -
fatty acid peroxisomal transport | C24 acid [C_4] → C24 acid [C_2] | several | - | FAT1 | -
Transport of oxidized glutathione, extracellular | oxidized glutathione [C_1] → oxidized glutathione [C_2] | several | - | - | -
Transport of fatty acids, extracellular | hexadecanoyl-9-ene acid [C_1] → hexadecanoyl-9-ene acid [C_2] | several | - | - | -
Transport of arabinose (low affinity), extracellular | D-arabinose [C_1] ⇌ D-arabinose [C_2] | several | - | - | -
Transport of deoxyadenosine, extracellular | H(+) [C_1] + deoxyadenosine [C_1] → deoxyadenosine [C_2] | several | - | - | -
tyrosine peroxisomal transport via proton symport | L-tyrosine [C_4] + H(+) [C_4] → L-tyrosine [C_2] | several | - | - | -
Tyrosyl-tRNA synthetase, mitochondrial | ATP [C_3] + tRNA(Tyr) [C_3] + L-tyrosine [C_2] → AMP [C_3] + L-tyrosyl-tRNA(Tyr) [C_3] + diphosphate [C_3] | several | - | MSY1 | -
General amino acid permease AGP1 | H(+) [C_1] + L-tyrosine [C_1] ⇌ L-tyrosine [C_2] | several | - | ((((BAP2 or TAT1) or AGP1) or BAP3) or GAP1) or TAT2 | -
Transport of fucose, extracellular | H(+) [C_1] + beta-D-fucose [C_1] ⇌ beta-D-fucose [C_2] | several | - | - | -
Growth | biomass [C_2] → biomass [C_1] | several | - | - | -
Transport of glucosamine, extracellular | H(+) [C_1] + glucosamine [C_1] ⇌ glucosamine [C_2] | several | - | - | -
Transport of fatty acids, extracellular | stearic acid [C_1] → stearic acid [C_2] | several | - | - | -
Acyl-[acyl-carrier-protein] transporter, mitochondrial | octanoyl-[acp] [C_2] ⇌ octanoyl-[acp] [C_3] | several | - | - | -
Plasma membrane ATPase 1 | ATP [C_2] → ADP [C_2] + phosphate [C_2] + H(+) [C_1] | several | - | ((PMP1 or PMP2) or PMA1) or PMA2 | -
Acyl-[acyl-carrier-protein] transporter, mitochondrial | dodecanoyl-[acp] [C_2] ⇌ dodecanoyl-[acp] [C_3] | several | - | - | -
ADP/ATP transporter, peroxisomal | ADP [C_4] + ATP [C_2] → ATP [C_4] + ADP [C_2] | several | - | ANT1 | -
Transport of xanthine, extracellular | xanthine [C_1] ⇌ xanthine [C_2] | several | - | - | -
Transport of 7,8-diaminononanoate, extracellular | 7,8-diaminononanoate [C_1] + H(+) [C_1] ⇌ 7,8-diaminononanoate [C_2] | several | - | - | -
High-affinity potassium transport protein | potassium [C_1] + H(+) [C_1] ⇌ potassium [C_2] | several | - | TRK1 | -
General amino-acid permease GAP1 | H(+) [C_1] + L-lysine [C_1] ⇌ L-lysine [C_2] | several | - | GAP1 or LYP1 | -
Mitochondrial phosphate carrier protein 2 | hydroxide [C_3] + phosphate [C_2] ⇌ phosphate [C_3] | several | - | PIC2 | -
Transport of mannitol, extracellular | D-mannitol [C_1] + H(+) [C_1] → D-mannitol [C_2] | several | - | - | -
Transport of 5-phospho-alpha-D-ribose 1-diphosphate, mitochondrial | 5-phospho-alpha-D-ribose 1-diphosphate [C_2] ⇌ 5-phospho-alpha-D-ribose 1-diphosphate [C_3] | several | - | - | -
ATP-dependent permease AUS1 | ergosta-5,7,22,24(28)-tetraen-3beta-ol [C_1] ⇌ ergosta-5,7,22,24(28)-tetraen-3beta-ol [C_2] | several | - | AUS1 | -
ATP-dependent permease AUS1 | fecosterol [C_1] ⇌ fecosterol [C_2] | several | - | PDR11 or AUS1 | -
ATP-dependent permease AUS1 | 4,4-dimethylzymosterol [C_1] ⇌ 4,4-dimethylzymosterol [C_2] | several | - | AUS1 | -
ATP-dependent permease AUS1 | 5alpha-ergosta-7,22-dien-3beta-ol [C_1] ⇌ 5alpha-ergosta-7,22-dien-3beta-ol [C_2] | several | - | AUS1 | -
ATP-dependent permease AUS1 | episterol [C_1] ⇌ episterol [C_2] | several | - | PDR11 or AUS1 | -
ATP-dependent permease AUS1 | ergosterol [C_1] ⇌ ergosterol [C_2] | several | - | PDR11 or AUS1 | -
ATP-dependent permease AUS1 | lanosterol [C_1] ⇌ lanosterol [C_2] | several | - | PDR11 or AUS1 | -
ATP-dependent permease AUS1 | zymosterol [C_1] ⇌ zymosterol [C_2] | several | - | PDR11 or AUS1 | -
General amino acid permease AGP1 | H(+) [C_1] + L-valine [C_1] ⇌ L-valine [C_2] | several | - | (((BAP2 or TAT1) or AGP1) or BAP3) or GAP1 | -
Transport of guanosine, extracellular | H(+) [C_1] + guanosine [C_1] → guanosine [C_2] | several | - | - | -
Transport of NH3, mitochondrial | NH3 [C_2] ⇌ NH3 [C_3] | several | - | - | -
S-adenosylmethionine permease SAM3 | H(+) [C_1] + S-adenosyl-L-methionine [C_1] → S-adenosyl-L-methionine [C_2] | several | - | SAM3 | -
Transport of S-adenosyl-L-methionine, mitochondrial | S-adenosyl-L-methionine [C_2] ⇌ S-adenosyl-L-methionine [C_3] | several | - | PET8 | -
Transport of 8-amino-7-oxononanoate, extracellular | 8-amino-7-oxononanoate [C_1] + H(+) [C_1] ⇌ 8-amino-7-oxononanoate [C_2] | several | - | - | -
Transport of acetaldehyde, extracellular | acetaldehyde [C_1] ⇌ acetaldehyde [C_2] | several | - | - | -
glutathione transport | Reduced glutathione [C_1] → Reduced glutathione [C_2] | several | - | OPT1 | -
Transport of deoxyinosine, extracellular | H(+) [C_1] + deoxyinosine [C_1] → deoxyinosine [C_2] | several | - | - | -
Urea active transporter | urea [C_1] + 2 H(+) [C_1] ⇌ urea [C_2] | several | - | DUR3 | -
Uridine permease | uridine [C_1] + H(+) [C_1] → uridine [C_2] | several | - | FUI1 | -
Transport of fatty acids, extracellular | tetradecanoyl-9-ene acid [C_1] → tetradecanoyl-9-ene acid [C_2] | several | - | - | -
Transport of methane, extracellular | methane [C_1] ⇌ methane [C_2] | several | - | - | -
Transport of methane, mitochondrial | methane [C_2] ⇌ methane [C_3] | several | - | - | -
Transport of deoxyguanosine, extracellular | H(+) [C_1] + deoxyguanosine [C_1] → deoxyguanosine [C_2] | several | - | - | -
fatty acid intracellular transport | C26-CoA [C_2] → C26-CoA [C_4] | several | - | - | - Closed in the default model.
Transport of D-glucosamine 6-phosphate, extracellular | D-glucosamine 6-phosphate [C_1] ⇌ D-glucosamine 6-phosphate [C_2] | several | - | - | -
malate/oxaloacetate shuttle | malate [C_4] + oxaloacetate [C_2] → oxaloacetate [C_4] + malate [C_2] | several | - | - | - Closed in the default model.
H(+)/biotin symporter | H(+) [C_1] + biotin [C_1] ⇌ biotin [C_2] | several | - | VHT1 | -
Probable prolyl-tRNA synthetase, mitochondrial | L-proline [C_3] + tRNA(Pro) [C_3] + ATP [C_2] → L-prolyl-tRNA(Pro) [C_3] + AMP [C_2] + diphosphate [C_2] | several | - | AIM10 | -
Transport of tetrahydrofolate, mitochondrial | tetrahydrofolate [C_3] ⇌ tetrahydrofolate [C_2] | several | - | - | -
ADP,ATP carrier protein 1 | ATP [C_3] + ADP [C_2] + phosphate [C_2] → ADP [C_3] + H(+) [C_3] + phosphate [C_3] + ATP [C_2] | several | - | (PET9 or AAC3) or AAC1 | -
Proline-specific permease | H(+) [C_1] + gamma-aminobutyrate [C_1] → gamma-aminobutyrate [C_2] | several | - | UGA4 or PUT4 | -
Leu/Val/Ile amino-acid permease | H(+) [C_1] + L-tryptophan [C_1] ⇌ L-tryptophan [C_2] | several | - | (((BAP2 or TAT1) or BAP3) or GAP1) or TAT2 | -
Leu/Val/Ile amino-acid permease | H(+) [C_1] + L-cysteine [C_1] ⇌ L-cysteine [C_2] | several | - | ((((BAP2 or TAT1) or BAP3) or GNP1) or GAP1) or TAT2 | -
Transport of thymine, extracellular | thymine [C_1] ⇌ thymine [C_2] + H(+) [C_1] | several | - | - | -
Glycerol-3-phosphate dehydrogenase, mitochondrial | FAD [C_3] + sn-glycerol 3-phosphate [C_2] → FADH2 [C_3] + glycerone phosphate [C_2] | several | - | GUT2 | -
Mitochondrial thiamine pyrophosphate carrier 1 | thiamin diphosphate [C_2] → thiamin diphosphate [C_3] | several | - | TPC1 | -
General alpha-glucoside permease | maltose [C_1] + H(+) [C_1] → maltose [C_2] | several | - | (MPH2 or MAL11) or MPH3 | -
7-keto 8-aminopelargonic acid transporter | H(+) [C_1] + biotin [C_1] → biotin [C_2] | several | - | BIO5 | -
AMP/ATP transporter, peroxisomal | AMP [C_4] + ATP [C_2] → ATP [C_4] + AMP [C_2] | several | - | ANT1 | -
Uracil permease | uracil [C_1] + H(+) [C_1] → uracil [C_2] | several | - | FUR4 | -
Purine-cytosine permease FCY2 | H(+) [C_1] + adenine [C_1] → adenine [C_2] | several | - | ((FCY2 or FCY21) or FCY22) or TPN1 | -
Transport of adenine, mitochondrial | adenine [C_2] ⇌ adenine [C_3] | several | - | - | -
Transport of S-adenosyl-L-homocysteine, mitochondrial | S-adenosyl-L-homocysteine [C_2] ⇌ S-adenosyl-L-homocysteine [C_3] | several | - | - | -
Transport of inosine, extracellular | H(+) [C_1] + inosine [C_1] → inosine [C_2] | several | - | - | -
Transport of thymidine, extracellular | thymidine [C_1] + H(+) [C_1] → thymidine [C_2] | several | - | - | -
Allantoate permease | allantoate [C_1] → allantoate [C_2] | several | - | DAL5 | -
Allantoin permease | allantoin [C_1] → allantoin [C_2] | several | - | DAL4 | -
Transport of 2-isopropylmalate, mitochondrial | 2-isopropylmalate [C_2] ⇌ 2-isopropylmalate [C_3] | several | - | - | -
spermidine excretion (cytosol to extracellular) | spermidine [C_2] → spermidine [C_1] | several | - | TPO5 | -
Transport of spermidine, extracellular | spermidine [C_1] + H(+) [C_1] → spermidine [C_2] | several | - | ((((AGP2 or DUR3) or GAP1) or TPO1) or SAM3) or TPO4 | -
Deoxyhypusine synthase | ubiquinone-9 [C_3] + spermidine [C_2] → ubiquinol [C_3] + trimethylenediamine [C_2] | several | - | DYS1 | -
Transport of putrescine, extracellular | putrescine [C_1] + H(+) [C_1] → putrescine [C_2] | several | - | - | -
putrescine excretion (cytosol to extracellular) | putrescine [C_2] → putrescine [C_1] | several | - | TPO5 or TPO4 | -
putrescine transport in via proton antiport | putrescine [C_1] → putrescine [C_2] | several | - | TPO1 or TPO2 | -

Genes: CAN1, GAP1, ADY2, BPH1, GUP1, GUP2, HFA1, GGC1, TPO5, URA1, PXA2, PXA1, CYC1, CYB2, CTP1, TNA1, DTR1, NHA1, MSM1, PHO87, PHO89, PHO90, PHO84, PHO91, FCY2, FCY21, FCY22, TPN1, ALP1, GCV1, FEN2, YHM2, JEN1, AGC1, SUL1, VSB1, SUL2, TAT2, PUT4, DIP5, DLD3, DLD2, MSY1, WRS1, ETR1, AGP2, DUR3, TPO1, SAM3, TPO4, MCY1, YMC2, ODC2, ODC1, YMC1, FET4, FUN26, MIR1, NAM2, FPS1, NCP1, GIT1, AGP3, BAP2, TAT1, AGP1, BAP3, GNP1, HIP1, STL1, MUP1, MUP3, ATO3, MEP1, MEP2, MEP3, ITR1, ITR2, FLX1, ISM1, ORT1, RIM2, MST1, HNM1, HXT15, HXT7, HXT6, HXT3, HXT13, HXT10, HXT4, HXT1, HXT5, HXT8, HXT9, HXT16, HXT2, HXT17, HXT11, UGA4, OAC1, PTR2, SSU1, LEU5, HEM14, SFC1, GAL2, HXT14, YEA6, YIA6, MMP1, THI7, NRT1, THI72, NDE2, NDE1, TPO2, DIC1, FRD1, FAT1, PMP1, PMP2, PMA1, PMA2, ANT1, DYS1, TRK1, LYP1, PIC2, AUS1, PDR11, MSF1, OPT1, MAL31, FUI1, FRS1, VHT1, PET8, SLM5, AIM10, PET9, AAC3, AAC1, CRC1, GUT2, TPC1, MPH2, MAL11, MPH3, BIO5, FUR4, DAL5, DAL4

Subsystem: Transport